Histidine metabolism in Bacteroides thetaiotaomicron VPI-5482
Subsystem of iKS1119 (Aruldoss-Immanuel/Community_model), a genome-scale metabolic model of Bacteroides thetaiotaomicron VPI-5482. It holds 18 reactions and 16 genes.
The model file names no subsystems; reactions are grouped by the subsystem or pathway that their identifiers have in BiGG, VMH, KEGG or MetaCyc, so a group may be only a fragment of its pathway.

1. histidinol-phosphatase, EC 3.1.3.15
   L-Histidinol phosphate + H2O → L-Histidinol + Phosphate  (cytosol)
   Genes: BT_0203 or BT_1478 or BT_4257

2. histidinol dehydrogenase, EC 1.1.1.23
   H2O + L-Histidinol + 2 NAD+ → 3 H+ + L-Histidine + 2 NADH  (cytosol)
   Genes: BT_0201

3. Histidine ammonia-lyase (EC 4.3.1.3)
   L-Histidine → Ammonium + Urocanate  (cytosol)
   Genes: BT_2690

4. urocanase, EC 4.2.1.49
   Urocanate + H2O → 4-Imidazolone-5-propanoate  (cytosol)
   Genes: BT_2694

5. imidazolonepropionase, EC 3.5.2, 3.5.2.7
   4-Imidazolone-5-propanoate + H2O → N-Formimidoyl-L-glutamate + H+  (cytosol)
   Genes: BT_2692

6. Formimidoyltransferase cyclodeaminase, EC 2.1.2.5, 4.3.1.4
   "5,6,7,8-Tetrahydrofolate" + H+ + N-Formimidoyl-L-glutamate → 5-Formiminotetrahydrofolate + L-Glutamate  (cytosol)
   Genes: BT_2693 Closed in the default model.

7. "4,5-Dihydro-4-oxo-5-imidazolepropanoate hydro-lyase"
   4-Imidazolone-5-propanoate → Urocanate + H2O  (cytosol)
   Genes: BT_2694 Closed in the default model.

8. 4-imidazolone-5-propanoate amidohydrolase
   4-Imidazolone-5-propanoate + H2O → N-Formimidoyl-L-glutamate + H+  (cytosol)
   Genes: BT_2692 Closed in the default model.

9. Histidase r, EC 4.3.1.3
   L-Histidine → Ammonium + Urocanate  (cytosol)
   Genes: BT_2690 Closed in the default model.

10. L-Histidine ammonia-lyase
   L-Histidine → Urocanate + Ammonia  (cytosol)
   Genes: BT_2690 Closed in the default model.

11. phosphoribosylpyrophosphate synthetase, EC 2.7.6.1
   ATP + alpha-D-Ribose 5-phosphate ⇌ AMP + H+ + 5-Phospho-alpha-D-ribose 1-diphosphate  (cytosol)
   Genes: BT_0748

12. ATP phosphoribosyltransferase, EC 2.4.2.17
   ATP + 5-Phospho-alpha-D-ribose 1-diphosphate → Diphosphate + 1-(5-Phosphoribosyl)-ATP  (cytosol)
   Genes: BT_0200

13. phosphoribosyl-ATP pyrophosphatase, EC 3.6.1.31
   1-(5-Phosphoribosyl)-ATP + H2O → H+ + Diphosphate + 1-(5-Phosphoribosyl)-AMP  (cytosol)
   Genes: BT_1377

14. phosphoribosyl-AMP cyclohydrolase, EC 3.5.4.19
   1-(5-Phosphoribosyl)-AMP + H2O → 1-(5-Phosphoribosyl)-5-[(5-phosphoribosylamino)methylideneamino]imidazole-4-carboxamide  (cytosol)
   Genes: BT_1377

15. 1-(5-phosphoribosyl)-5-[(5-phosphoribosylamino)methylideneamino)imidazole-4-carboxamide isomerase, EC 5.3.1.16
   1-(5-Phosphoribosyl)-5-[(5-phosphoribosylamino)methylideneamino]imidazole-4-carboxamide ⇌ 5-[(5-phospho-1-deoxyribulos-1-ylamino)methylideneamino]-1-(5-phosphoribosyl)imidazole-4-carboxamide  (cytosol)
   Genes: BT_1379

16. Imidazole-glycerol-3-phosphate synthase, EC 2.4.2.-, 4.1.3.-, 4.3.2.
   5-[(5-phospho-1-deoxyribulos-1-ylamino)methylideneamino]-1-(5-phosphoribosyl)imidazole-4-carboxamide + L-Glutamine → 5-Amino-1-(5-Phospho-D-ribosyl)imidazole-4-carboxamide + D-erythro-1-(Imidazol-4-yl)glycerol 3-phosphate + L-Glutamate + H+  (cytosol)
   Genes: BT_1378 and BT_1380

17. imidazoleglycerol-phosphate dehydratase, EC 4.2.1.19
   D-erythro-1-(Imidazol-4-yl)glycerol 3-phosphate → 3-(Imidazol-4-yl)-2-oxopropyl phosphate + H2O  (cytosol)
   Genes: BT_0203

18. Nalpha-(beta-alanyl)-L-histidine hydrolase
   L-Carnosine + H2O → Beta-Alanine + L-Histidine  (cytosol)
   Genes: BT_1615 or BT_4045 Closed in the default model.